# Cardiolipin Biosynthesis CL(i-14:0/18:2(9Z,11Z)/20:0/21:0) (PW244018)

Organism: Homo sapiens
Category: Metabolic

## Reactions among these elements
1. Dihydroxyacetone phosphate + NADH => Glycerol 3-phosphate + NAD; catalysed by Glycerol-3-phosphate dehydrogenase [NAD(+)], cytoplasmic (GPD1)
2. Isotetradecanoyl-CoA + Glycerol 3-phosphate => Coenzyme A + LysoPA(i-14:0/0:0); catalysed by Glycerol-3-phosphate acyltransferase (GPAM)

## Proteins
Glycerol-3-phosphate dehydrogenase [NAD(+)], cytoplasmic (GPD1, P21695); 1-Acyl-sn-glycerol-3-phosphate acyltransferase epsilon (AGPAT5, Q9NUQ2); Phosphatidate cytidylyltransferase 2 (CDS2, O95674); CDP-diacylglycerol--glycerol-3-phosphate 3-phosphatidyltransferase, mitochondrial (PGS1, Q32NB8); Phosphatidylglycerophosphatase and protein-tyrosine phosphatase 1 (PTPMT1, Q8WUK0); Cardiolipin synthase (CRLS1, Q9UJA2); Glycerol-3-phosphate acyltransferase

## Genes in the diagram
GPAM

## Metabolites
(9Z,11Z)-Octadecadienoyl-CoA; CDP-DG(i-14:0/18:2(9Z,11Z)); Coenzyme A; Cytidine monophosphate; Cytidine triphosphate; Dihydroxyacetone phosphate; Glycerol 3-phosphate; Hydrogen Ion; Isotetradecanoyl-CoA; LysoPA(i-14:0/0:0); NAD; NADH; PG(16:0/16:0); Phosphate; Pyrophosphate; Water

## Description
Cardiolipin (CL) is an important component of the inner mitochondrial membrane where it constitutes about 20% of the total lipid composition. It is essential for the optimal function of numerous enzymes that are involved in mitochondrial energy metabolism (Wikipedia). Cardiolipin biosynthesis occurs mainly in the mitochondria, but there also exists an alternative synthesis route for CDP-diacylglycerol that takes place in the endoplasmic reticulum. This second route may supplement this pathway. All membrane-localized enzymes are coloured dark green in the image. First, dihydroxyacetone phosphate (or glycerone phosphate) from glycolysis is used by the cytosolic enzyme glycerol-3-phosphate dehydrogenase [NAD(+)] to synthesize sn-glycerol 3-phosphate. Second, the mitochondrial outer membrane enzyme glycerol-3-phosphate acyltransferase esterifies an acyl-group to the sn-1 position of sn-glycerol 3-phosphate to form 1-acyl-sn-glycerol 3-phosphate (lysophosphatidic acid or LPA). Third, the enzyme 1-acyl-sn-glycerol-3-phosphate acyltransferase converts LPA into phosphatidic acid (PA or 1,2-diacyl-sn-glycerol 3-phosphate) by esterifying an acyl-group to the sn-2 position of the glycerol backbone. PA is then transferred to the inner mitochondrial membrane to continue cardiolipin synthesis. Fourth, magnesium-dependent phosphatidate cytidylyltransferase catalyzes the conversion of PA into CDP-diacylglycerol. Fifth, CDP-diacylglycerol--glycerol-3-phosphate 3-phosphatidyltransferase synthesizes phosphatidylglycerophosphate (PGP). Sixth, phosphatidylglycerophosphatase and protein-tyrosine phosphatase dephosphorylates PGP to form phosphatidylglycerol (PG). Last, cardiolipin synthase catalyzes the synthesis of cardiolipin by transferring a phosphatidyl group from a second CDP-diacylglycerol to PG. It requires a divalent metal cation cofactor.

## References
PMID 16678169, PMID 21173190, PMID 22409430, PMID 18238778, PMID 16460752